Fatty acid synthesis in an organism or community that the file does not name
Subsystem of SRR9274951.asm1 (Gibbons-Lab/2021_microbiome_course_data), a genome-scale metabolic model of an organism or community that the file does not name. It holds 4 reactions and 1 gene.
The model file names no subsystems; reactions are grouped by the subsystem or pathway that their identifiers have in BiGG, VMH, KEGG or MetaCyc, so a group may be only a fragment of its pathway.

- Dodecanoyl-ACP (n-C12:0ACP) + 2 H+ + Malonyl-[acyl-carrier protein] + NADPH => Acyl carrier protein + CO2 + H2O + NADP+ + Cis-tetradec-7-enoyl-[acyl-carrier protein] (n-C14:1) in the cytosol. Fatty acid biosynthesis (n-C14:1), no gene assigned. MetaNetX MNXR99417.
- Acetyl-CoA + 23 H+ + 8 Malonyl CoA + 16 NADPH => 8 CO2 + 9 CoA + 7 H2O + 16 NADP+ + Octadecanoate (n-C18:0) in the cytosol. B-ketoacyl synthetase (octadecanoate) (EC 2.3.1.41), encoded by k141_19_165. MetaNetX MNXR100911.
- Acetyl-CoA + 22 H+ + 8 Malonyl CoA + 15 NADPH => 8 CO2 + 9 CoA + 7 H2O + 15 NADP+ + Octadecenoate (n-C18:1) in the cytosol. B-ketoacyl synthetase (n-C18:1), encoded by k141_19_165. MetaNetX MNXR100915.
- Acetyl-CoA + 19 H+ + 7 Malonyl CoA + 13 NADPH => 7 CO2 + 8 CoA + 6 H2O + Hexadecenoate (n-C16:1) + 13 NADP+ in the cytosol. B-ketoacyl synthetase (n-C16:1), encoded by k141_19_165. MetaNetX MNXR100923.